One subsystem of SyntrophocurvumAlkaliphilum.mdl (vicru93/Community-scale-metabolic-modelling-in-AD), a genome-scale metabolic model of an organism or community that the file does not name: 8 reactions and 10 genes.
The model file names no subsystems; reactions are grouped by the subsystem or pathway that their identifiers have in BiGG, VMH, KEGG or MetaCyc, so a group may be only a fragment of its pathway.

- NAD + 2-methyl-3-hydroxy-butyryl-CoA ⇌ NADH + H+ + 2-Methylacetoacetyl-CoA in the cytosol. (2S,3S)-3-hydroxy-2-methylbutanoyl-CoA:NAD+ oxidoreductase (EC 1.1.1.178, 1.1.1.35), encoded by REF_Candidatus_Syntrophocurvum_alkaliphilum_rast.CDS.65.
- Acetyl-CoA + Propionyl-CoA ⇌ CoA + 2-Methylacetoacetyl-CoA in the cytosol. acetyl-CoA:propanoyl-CoA 2-C-acetyltransferase (EC 2.3.1.9, 2.3.1.16), encoded by REF_Candidatus_Syntrophocurvum_alkaliphilum_rast.CDS.1511 and REF_Candidatus_Syntrophocurvum_alkaliphilum_rast.CDS.471 and REF_Candidatus_Syntrophocurvum_alkaliphilum_rast.CDS.60.
- 2-Oxoglutarate + L-Isoleucine ⇌ L-Glutamate + 3MOP in the cytosol. L-Isoleucine:2-oxoglutarate aminotransferase (EC 2.6.1.42), encoded by REF_Candidatus_Syntrophocurvum_alkaliphilum_rast.CDS.518_mRNA and REF_Candidatus_Syntrophocurvum_alkaliphilum_rast.CDS.518.
- 2-Oxoglutarate + L-Valine ⇌ L-Glutamate + 3-Methyl-2-oxobutanoate in the cytosol. L-Valine:2-oxoglutarate aminotransferase (EC 2.6.1.42, 2.6.1.6), encoded by REF_Candidatus_Syntrophocurvum_alkaliphilum_rast.CDS.518_mRNA and REF_Candidatus_Syntrophocurvum_alkaliphilum_rast.CDS.518.
- 2-Oxoglutarate + L-Leucine ⇌ L-Glutamate + 4MOP in the cytosol. L-Leucine:2-oxoglutarate aminotransferase (EC 2.6.1.42, 2.6.1.67, 2.6.1.6), encoded by REF_Candidatus_Syntrophocurvum_alkaliphilum_rast.CDS.518_mRNA and REF_Candidatus_Syntrophocurvum_alkaliphilum_rast.CDS.518.
- H2O + Methacrylyl-CoA ⇌ (S)-3-Hydroxyisobutyryl-CoA in the cytosol. (S)-3-Hydroxyisobutyryl-CoA hydro-lyase (EC 4.2.1.17), encoded by REF_Candidatus_Syntrophocurvum_alkaliphilum_rast.CDS.1597 and REF_Candidatus_Syntrophocurvum_alkaliphilum_rast.CDS.1597_mRNA.
- 2-methyl-3-hydroxy-butyryl-CoA ⇌ H2O + Tiglyl-CoA in the cytosol. (2S,3S)-3-Hydroxy-2-methylbutanoyl-CoA hydro-liase (EC 4.2.1.17), encoded by REF_Candidatus_Syntrophocurvum_alkaliphilum_rast.CDS.1597 and REF_Candidatus_Syntrophocurvum_alkaliphilum_rast.CDS.1597_mRNA.
- Succinyl-CoA → L-methylmalonyl-CoA in the cytosol. (R)-Methylmalonyl-CoA CoA-carbonylmutase (EC 5.4.99.2), encoded by REF_Candidatus_Syntrophocurvum_alkaliphilum_rast.CDS.322 and REF_Candidatus_Syntrophocurvum_alkaliphilum_rast.CDS.322_mRNA.

Subsystem: Valine, leucine and isoleucine degradation